Pathway: Microbial metabolism in diverse environments - Pseudonocardia broussonetiae (part 3 of 3)
KEGG pathway pbro01120
Organism: Pseudonocardia broussonetiae (Prokaryotes > Bacteria > Actinomycetota > Pseudonocardia)
Derived from the reference map by orthology, which does not show that the pathway is active here.

Further reactions
* L-Homoserine <=> L-Aspartate 4-semialdehyde. L-Homoserine + NAD+ <=> L-Aspartate 4-semialdehyde + NADH + H+ (R01773, EC 1.1.1.3). Catalysed by homoserine dehydrogenase: HOP40_14380.
* L-Homoserine <=> L-Aspartate 4-semialdehyde. L-Homoserine + NADP+ <=> L-Aspartate 4-semialdehyde + NADPH + H+ (R01775, EC 1.1.1.3). Catalysed by homoserine dehydrogenase: HOP40_14380.
* L-Homoserine <=> O-Succinyl-L-homoserine. Succinyl-CoA + L-Homoserine <=> CoA + O-Succinyl-L-homoserine (R01777, EC 2.3.1.46). Catalysed by homoserine O-acetyltransferase/O-succinyltransferase: HOP40_16830, HOP40_17790, HOP40_33395.
* Links 3-Hydroxy-5,9,17-trioxo-4,5:9,10-disecoandrosta-1(10),2-dien-4-oate and 3-[(3aS,4S,7aS)-7a-Methyl-1,5-dioxo-octahydro-1H-inden-4-yl]propanoate. 3-Hydroxy-5,9,17-trioxo-4,5:9,10-disecoandrosta-1(10),2-dien-4-oate + H2O <=> 3-[(3aS,4S,7aS)-7a-Methyl-1,5-dioxo-octahydro-1H-inden-4-yl]propanoate + (2Z,4Z)-2-Hydroxyhexa-2,4-dienoate (R09883, EC 3.7.1.17). Catalysed by 4,5:9,10-diseco-3-hydroxy-5,9,17-trioxoandrosta-1(10),2-diene-4-oate hydrolase: HOP40_22535.
* 2-Dehydro-3-deoxy-L-rhamnonate <=> 2,4-Diketo-3-deoxy-L-fuconate. 2-Dehydro-3-deoxy-L-rhamnonate + NAD+ <=> 2,4-Diketo-3-deoxy-L-fuconate + NADH + H+ (R11339, EC 1.1.1.401). Catalysed by 2-dehydro-3-deoxy-L-rhamnonate dehydrogenase (NAD+): HOP40_26370.
* (4R,7R)-4-Isopropenyl-7-methyl-2-oxo-oxepanone <=> (3R)-6-Hydroxy-3-isopropenyl-heptanoate. (4R,7R)-4-Isopropenyl-7-methyl-2-oxo-oxepanone + H2O <=> (3R)-6-Hydroxy-3-isopropenyl-heptanoate (R06390, EC 3.1.1.83). Catalysed by epsilon-lactone hydrolase: HOP40_29310.
* epsilon-Caprolactone <=> 6-Hydroxyhexanoic acid. epsilon-Caprolactone + H2O <=> 6-Hydroxyhexanoic acid (R03751, EC 3.1.1.17, 3.1.1.83). Catalysed by gluconolactonase: HOP40_14300; epsilon-lactone hydrolase: HOP40_29310.
* 4-Hydroxyphenylacetate <=> 3,4-Dihydroxyphenylacetate. 4-Hydroxyphenylacetate + Oxygen + NADH + H+ <=> 3,4-Dihydroxyphenylacetate + NAD+ + H2O (R02698, EC 1.14.14.9). Catalysed by anthranilate 3-monooxygenase (FAD) / 4-hydroxyphenylacetate 3-monooxygenase: hpaB (HOP40_33130), hpaB (HOP40_33375).
* N-Succinyl-LL-2,6-diaminoheptanedioate <=> LL-2,6-Diaminoheptanedioate. N-Succinyl-LL-2,6-diaminoheptanedioate + H2O <=> Succinate + LL-2,6-Diaminoheptanedioate (R02734, EC 3.5.1.18). Catalysed by succinyl-diaminopimelate desuccinylase: HOP40_03170.
* LL-2,6-Diaminoheptanedioate <=> meso-2,6-Diaminoheptanedioate (R02735, EC 5.1.1.7). Catalysed by diaminopimelate epimerase: HOP40_17410.
* meso-2,6-Diaminoheptanedioate <=> L-Lysine. meso-2,6-Diaminoheptanedioate <=> L-Lysine + CO2 (R00451, EC 4.1.1.20). Catalysed by diaminopimelate decarboxylase: lysA (HOP40_14375).
* Vanillate <=> 3,4-Dihydroxybenzoate. Vanillate + Oxygen + NADH + H+ <=> 3,4-Dihydroxybenzoate + NAD+ + H2O + Formaldehyde (R05274, EC 1.14.13.82). Catalysed by vanillate monooxygenase: HOP40_32900; vanillate monooxygenase ferredoxin subunit: HOP40_32905.
* Oxamate + Carbamoyl phosphate <=> Oxalureate. Carbamoyl phosphate + Oxamate <=> Orthophosphate + Oxalureate (R02937, EC 2.1.3.5). Catalysed by oxamate carbamoyltransferase subunit AllF: HOP40_10190.
* L-Fuculose 1-phosphate <=> (S)-Lactaldehyde + Glycerone phosphate. L-Fuculose 1-phosphate <=> Glycerone phosphate + (S)-Lactaldehyde (R02262, EC 4.1.2.17). Catalysed by L-fuculose-phosphate aldolase: HOP40_01175, HOP40_31035.
* D-Fructose <=> D-Fructose 1-phosphate. Protein N(pi)-phospho-L-histidine + D-Fructose <=> Protein histidine + D-Fructose 1-phosphate (R03232, EC 2.7.1.202). Catalysed by fructose PTS system EIIA component: HOP40_08315; fructose PTS system EIIBC or EIIC component: HOP40_08320.
* 2-Carboxy-2,5-dihydro-5-oxofuran-2-acetate <=> 3-Carboxy-cis,cis-muconate (R03307, EC 5.5.1.2). Catalysed by 3-carboxy-cis,cis-muconate cycloisomerase: HOP40_18790.
* 2-Carboxy-2,5-dihydro-5-oxofuran-2-acetate <=> 2-Oxo-2,3-dihydrofuran-5-acetate. 2-Carboxy-2,5-dihydro-5-oxofuran-2-acetate <=> 2-Oxo-2,3-dihydrofuran-5-acetate + CO2 (R03470, EC 4.1.1.44). Catalysed by 4-carboxymuconolactone decarboxylase: HOP40_01740, HOP40_12680, HOP40_21660, HOP40_21775, HOP40_21790.
* D-Allose 6-phosphate <=> D-Allulose 6-phosphate (R09030, EC 5.3.1.6). Catalysed by ribose 5-phosphate isomerase B: HOP40_15810.
* 3-Hydroxy-3-(4-methylpent-3-en-1-yl)glutaryl-CoA <=> 7-Methyl-3-oxo-6-octenoyl-CoA. 3-Hydroxy-3-(4-methylpent-3-en-1-yl)glutaryl-CoA <=> 7-Methyl-3-oxo-6-octenoyl-CoA + Acetate (R08090, EC 4.1.3.4). Catalysed by hydroxymethylglutaryl-CoA lyase: HOP40_13440, HOP40_21855, HOP40_32515.
* 7-Methyl-3-oxo-6-octenoyl-CoA <=> 5-Methylhex-4-enoyl-CoA + Acetyl-CoA. 7-Methyl-3-oxo-6-octenoyl-CoA + CoA <=> 5-Methylhex-4-enoyl-CoA + Acetyl-CoA (R08091, EC 2.3.1.16). Catalysed by acetyl-CoA acyltransferase: HOP40_00870, HOP40_01345, HOP40_21555, HOP40_31165, HOP40_32365.
* (2E)-5-Methylhexa-2,4-dienoyl-CoA <=> 3-Hydroxy-5-methylhex-4-enoyl-CoA. (2E)-5-Methylhexa-2,4-dienoyl-CoA + H2O <=> 3-Hydroxy-5-methylhex-4-enoyl-CoA (R08093, EC 4.2.1.17). Catalysed by enoyl-CoA hydratase: HOP40_11670, HOP40_14750, HOP40_33235, HOP40_33335; 3-hydroxyacyl-CoA dehydrogenase / enoyl-CoA hydratase / 3-hydroxybutyryl-CoA epimerase: HOP40_04560.
* 3-Hydroxy-5-methylhex-4-enoyl-CoA <=> 5-Methyl-3-oxo-4-hexenoyl-CoA. 3-Hydroxy-5-methylhex-4-enoyl-CoA + NAD+ <=> 5-Methyl-3-oxo-4-hexenoyl-CoA + NADH + H+ (R08094, EC 1.1.1.35). Catalysed by 3-hydroxyacyl-CoA dehydrogenase / enoyl-CoA hydratase / 3-hydroxybutyryl-CoA epimerase: HOP40_04560.
* 5-Methyl-3-oxo-4-hexenoyl-CoA <=> 3-Methylcrotonyl-CoA. 5-Methyl-3-oxo-4-hexenoyl-CoA + CoA <=> 3-Methylcrotonyl-CoA + Acetyl-CoA (R08095, EC 2.3.1.16). Catalysed by acetyl-CoA acyltransferase: HOP40_00870, HOP40_01345, HOP40_21555, HOP40_31165, HOP40_32365.
* 4-Hydroxyphenylglyoxylate <=> 4-Hydroxybenzaldehyde. 4-Hydroxyphenylglyoxylate <=> 4-Hydroxybenzaldehyde + CO2 (R02672, EC 4.1.1.7). Catalysed by benzoylformate decarboxylase: HOP40_29975.
* 2-Chloromaleylacetate <=> 2-Maleylacetate. 2-Chloromaleylacetate + NADH <=> 2-Maleylacetate + NAD+ + Cl- (R05355, EC 1.3.1.32). Catalysed by maleylacetate reductase: HOP40_04505.
* O-Phospho-L-serine <=> 3-Phosphonooxypyruvate. O-Phospho-L-serine + 2-Oxoglutarate <=> 3-Phosphonooxypyruvate + L-Glutamate (R04173, EC 2.6.1.52). Catalysed by phosphoserine aminotransferase: HOP40_04815.
* 2,3,4,5-Tetrahydrodipicolinate <=> (2S,4S)-4-Hydroxy-2,3,4,5-tetrahydrodipicolinate. 2,3,4,5-Tetrahydrodipicolinate + NAD+ + H2O <=> (2S,4S)-4-Hydroxy-2,3,4,5-tetrahydrodipicolinate + NADH + H+ (R04198, EC 1.17.1.8). Catalysed by 4-hydroxy-tetrahydrodipicolinate reductase: HOP40_17010.
* 2,3,4,5-Tetrahydrodipicolinate <=> (2S,4S)-4-Hydroxy-2,3,4,5-tetrahydrodipicolinate. 2,3,4,5-Tetrahydrodipicolinate + NADP+ + H2O <=> (2S,4S)-4-Hydroxy-2,3,4,5-tetrahydrodipicolinate + NADPH + H+ (R04199, EC 1.17.1.8). Catalysed by 4-hydroxy-tetrahydrodipicolinate reductase: HOP40_17010.
* Protoanemonin <=> cis-Acetylacrylate. Protoanemonin + H2O <=> cis-Acetylacrylate (R05510, EC 3.1.1.45). Catalysed by carboxymethylenebutenolidase: HOP40_06835, HOP40_07575, HOP40_11785, HOP40_17560, HOP40_22865, HOP40_34315.
* 2-Bromomaleylacetate <=> 2-Maleylacetate. 2-Bromomaleylacetate + NADH + H+ <=> 2-Maleylacetate + NAD+ + Bromide (R07781, EC 1.3.1.32). Catalysed by maleylacetate reductase: HOP40_04505.
* 2,3,4,5-Tetrahydrodipicolinate <=> N-Succinyl-2-L-amino-6-oxoheptanedioate. Succinyl-CoA + 2,3,4,5-Tetrahydrodipicolinate + H2O <=> CoA + N-Succinyl-2-L-amino-6-oxoheptanedioate (R04365, EC 2.3.1.117). Catalysed by 2,3,4,5-tetrahydropyridine-2,6-dicarboxylate N-succinyltransferase: dapD (HOP40_03180).
* N-Succinyl-LL-2,6-diaminoheptanedioate <=> N-Succinyl-2-L-amino-6-oxoheptanedioate. N-Succinyl-LL-2,6-diaminoheptanedioate + 2-Oxoglutarate <=> N-Succinyl-2-L-amino-6-oxoheptanedioate + L-Glutamate (R04475, EC 2.6.1.17). Catalysed by acetylornithine/N-succinyldiaminopimelate aminotransferase: HOP40_27715; N-succinyldiaminopimelate aminotransferase: HOP40_08460.
* 4-Carboxy-4-hydroxy-2-oxoadipate <=> (1E,3E)-4-Hydroxybuta-1,3-diene-1,2,4-tricarboxylate. 4-Carboxy-4-hydroxy-2-oxoadipate <=> (1E)-4-Oxobut-1-ene-1,2,4-tricarboxylate + H2O (R04478, EC 4.2.1.83). Catalysed by 4-oxalmesaconate hydratase: HOP40_29575.
* cis-4-Carboxymethylenebut-2-en-4-olide <=> 2-Maleylacetate. cis-4-Carboxymethylenebut-2-en-4-olide + H2O <=> 2-Maleylacetate (R03893, EC 3.1.1.45). Catalysed by carboxymethylenebutenolidase: HOP40_06835, HOP40_07575, HOP40_11785, HOP40_17560, HOP40_22865, HOP40_34315.
* 3-Sulfocatechol <=> 2-Hydroxymuconate. 3-Sulfocatechol + Oxygen + H2O <=> 2-Hydroxymuconate + Sulfite (R07795, EC 1.13.11.2). Catalysed by catechol 2,3-dioxygenase: HOP40_31725, HOP40_31730; catechol 2,3-dioxygenase: HOP40_17690.
* Ethanol <=> Acetaldehyde. Ethanol + 2 Ferricytochrome c <=> 2 Ferrocytochrome c + Acetaldehyde + 2 H+ (R05198, EC 1.1.2.8). Catalysed by alcohol dehydrogenase (cytochrome c): HOP40_27960.
* 1,2-Dichloroethane <=> 2-Chloroethanol. 1,2-Dichloroethane + H2O <=> 2-Chloroethanol + Hydrochloric acid (R05284, EC 3.8.1.5). Catalysed by haloalkane dehalogenase: HOP40_12880.
* 2-Chloroethanol <=> Chloroacetaldehyde. 2-Chloroethanol + 2 Ferricytochrome c <=> Chloroacetaldehyde + 2 Ferrocytochrome c + 2 H+ (R05285, EC 1.1.2.8). Catalysed by alcohol dehydrogenase (cytochrome c): HOP40_27960.
* Chloroacetaldehyde <=> Chloroacetic acid. Chloroacetaldehyde + NAD+ + H2O <=> Chloroacetic acid + NADH + H+ (R05286, EC 1.2.1.3). Catalysed by aldehyde dehydrogenase (NAD+): HOP40_12855, HOP40_15695, HOP40_18120, HOP40_21530, HOP40_27515, HOP40_32730.
* Chloroacetic acid <=> Glycolate. Chloroacetic acid + H2O <=> Glycolate + Hydrochloric acid (R05287, EC 3.8.1.2). Catalysed by 2-haloacid dehalogenase: HOP40_07580, HOP40_21150, HOP40_24110.
* trans-1,3-Dichloropropene <=> trans-3-Chloro-2-propene-1-ol. trans-1,3-Dichloropropene + H2O <=> trans-3-Chloro-2-propene-1-ol + Hydrochloric acid (R05367, EC 3.8.1.5). Catalysed by haloalkane dehalogenase: HOP40_12880.
* trans-3-Chloro-2-propene-1-ol <=> trans-3-Chloroallyl aldehyde. trans-3-Chloro-2-propene-1-ol + NAD+ <=> trans-3-Chloroallyl aldehyde + NADH + H+ (R05233, EC 1.1.1.1). Catalysed by S-(hydroxymethyl)glutathione dehydrogenase / alcohol dehydrogenase: HOP40_32725; alcohol dehydrogenase, propanol-preferring: HOP40_15880.
* trans-3-Chloroallyl aldehyde <=> trans-3-Chloroacrylic acid. trans-3-Chloroallyl aldehyde + H2O <=> trans-3-Chloroacrylic acid + 2 H+ (R05237, EC 1.2.1.3). Catalysed by aldehyde dehydrogenase (NAD+): HOP40_12855, HOP40_15695, HOP40_18120, HOP40_21530, HOP40_27515, HOP40_32730.
* cis-1,3-Dichloropropene <=> cis-3-Chloro-2-propene-1-ol. cis-1,3-Dichloropropene + H2O <=> cis-3-Chloro-2-propene-1-ol + Hydrochloric acid (R05368, EC 3.8.1.5). Catalysed by haloalkane dehalogenase: HOP40_12880.
* cis-3-Chloro-2-propene-1-ol <=> cis-3-Chloroallyl aldehyde. cis-3-Chloro-2-propene-1-ol + NAD+ <=> cis-3-Chloroallyl aldehyde + NADH + H+ (R05234, EC 1.1.1.1). Catalysed by S-(hydroxymethyl)glutathione dehydrogenase / alcohol dehydrogenase: HOP40_32725; alcohol dehydrogenase, propanol-preferring: HOP40_15880.
* cis-3-Chloroallyl aldehyde <=> cis-3-Chloroacrylic acid. cis-3-Chloroallyl aldehyde + H2O <=> cis-3-Chloroacrylic acid + 2 H+ (R05238, EC 1.2.1.3). Catalysed by aldehyde dehydrogenase (NAD+): HOP40_12855, HOP40_15695, HOP40_18120, HOP40_21530, HOP40_27515, HOP40_32730.
* 1,3,4,6-Tetrachloro-1,4-cyclohexadiene <=> 2,4,5-Trichloro-2,5-cyclohexadiene-1-ol. 1,3,4,6-Tetrachloro-1,4-cyclohexadiene + H2O <=> 2,4,5-Trichloro-2,5-cyclohexadiene-1-ol + Hydrochloric acid (R05369, EC 3.8.1.5). Catalysed by haloalkane dehalogenase: HOP40_12880.
* 2,4,5-Trichloro-2,5-cyclohexadiene-1-ol <=> 2,5-Dichloro-2,5-cyclohexadiene-1,4-diol. 2,4,5-Trichloro-2,5-cyclohexadiene-1-ol + H2O <=> 2,5-Dichloro-2,5-cyclohexadiene-1,4-diol + Hydrochloric acid (R05370, EC 3.8.1.5). Catalysed by haloalkane dehalogenase: HOP40_12880.
* 2,4-Dichlorophenol <=> 3,5-Dichlorocatechol. 2,4-Dichlorophenol + Oxygen + NADPH + H+ <=> 3,5-Dichlorocatechol + NADP+ + H2O (R03997, EC 1.14.13.20). Catalysed by 2,4-dichlorophenol 6-monooxygenase: HOP40_17930.
* 3-Vinylcatechol <=> 2-Hydroxy-6-oxoocta-2,4,7-trienoate. 3-Vinylcatechol + Oxygen <=> 2-Hydroxy-6-oxoocta-2,4,7-trienoate (R05404, EC 1.13.11.2). Catalysed by catechol 2,3-dioxygenase: HOP40_31725, HOP40_31730; catechol 2,3-dioxygenase: HOP40_17690.
* 2-Hydroxy-6-oxoocta-2,4,7-trienoate <=> 2-Hydroxy-2,4-pentadienoate + Acrylic acid. 2-Hydroxy-6-oxoocta-2,4,7-trienoate + H2O <=> 2-Hydroxy-2,4-pentadienoate + Acrylic acid (R05362, EC 3.7.1.9). Catalysed by 2-hydroxymuconate-semialdehyde hydrolase: HOP40_26765.
* Phenylacetaldehyde <=> Phenylacetic acid. Phenylacetaldehyde + NAD+ + H2O <=> Phenylacetic acid + NADH + H+ (R02536, EC 1.2.1.39). Catalysed by phenylacetaldehyde dehydrogenase: HOP40_09920.
* Benzoylacetyl-CoA <=> Benzoyl-CoA. Benzoylacetyl-CoA + CoA <=> Benzoyl-CoA + Acetyl-CoA (R05506, EC 2.3.1.16). Catalysed by acetyl-CoA acyltransferase: HOP40_00870, HOP40_01345, HOP40_21555, HOP40_31165, HOP40_32365.
* 3-(2,3-Dihydroxyphenyl)propanoate <=> 2-Hydroxy-6-oxonona-2,4-diene-1,9-dioate. 3-(2,3-Dihydroxyphenyl)propanoate + Oxygen <=> 2-Hydroxy-6-oxonona-2,4-diene-1,9-dioate (R04376, EC 1.13.11.16). Catalysed by 2,3-dihydroxyphenylpropionate 1,2-dioxygenase: HOP40_05265, HOP40_17910, HOP40_22525, HOP40_33105, HOP40_33370.
* 3-(3-Hydroxyphenyl)propanoic acid <=> 3-(2,3-Dihydroxyphenyl)propanoate. 3-(3-Hydroxyphenyl)propanoic acid + Oxygen + NADH + H+ <=> 3-(2,3-Dihydroxyphenyl)propanoate + H2O + NAD+ (R06786, EC 1.14.13.127). Catalysed by 3-(3-hydroxy-phenyl)propionate hydroxylase: HOP40_08555, HOP40_22360, HOP40_32615.
* Phenylpropanoate <=> cis-3-(Carboxy-ethyl)-3,5-cyclo-hexadiene-1,2-diol. Phenylpropanoate + Oxygen + NADH + H+ <=> cis-3-(Carboxy-ethyl)-3,5-cyclo-hexadiene-1,2-diol + NAD+ (R06782, EC 1.14.12.19). Catalysed by 3-phenylpropionate/trans-cinnamate dioxygenase ferredoxin reductase component: HOP40_09895, HOP40_21810, HOP40_32640; 3-phenylpropionate/trans-cinnamate dioxygenase ferredoxin component: HOP40_10250, HOP40_18160, HOP40_33605.
* 4-Chlorophenol <=> 4-Chlorocatechol. 4-Chlorophenol + Oxygen + NADPH + H+ <=> 4-Chlorocatechol + NADP+ + H2O (R05441, EC 1.14.13.20). Catalysed by 2,4-dichlorophenol 6-monooxygenase: HOP40_17930.
* 4-Chlorocatechol <=> 5-Chloro-2-hydroxymuconic semialdehyde. 4-Chlorocatechol + Oxygen <=> 5-Chloro-2-hydroxymuconic semialdehyde (R05406, EC 1.13.11.2). Catalysed by catechol 2,3-dioxygenase: HOP40_31725, HOP40_31730; catechol 2,3-dioxygenase: HOP40_17690.
* cis-2-Chloro-4-carboxymethylenebut-2-en-1,4-olide <=> 2-Chloromaleylacetate. cis-2-Chloro-4-carboxymethylenebut-2-en-1,4-olide + H2O <=> 2-Chloromaleylacetate (R05511, EC 3.1.1.45). Catalysed by carboxymethylenebutenolidase: HOP40_06835, HOP40_07575, HOP40_11785, HOP40_17560, HOP40_22865, HOP40_34315.
* trans-4-Carboxymethylenebut-2-en-4-olide <=> 2-Maleylacetate. trans-4-Carboxymethylenebut-2-en-4-olide + H2O <=> 2-Maleylacetate (R06838, EC 3.1.1.45). Catalysed by carboxymethylenebutenolidase: HOP40_06835, HOP40_07575, HOP40_11785, HOP40_17560, HOP40_22865, HOP40_34315.
* Urea-1-carboxylate <=> CO2. Urea-1-carboxylate + H2O <=> 2 CO2 + 2 Ammonia (R00005, EC 3.5.1.54). Catalysed by allophanate hydrolase: atzF (HOP40_02350).
* Biuret <=> Urea-1-carboxylate. Biuret + H2O <=> Urea-1-carboxylate + Ammonia (R05563, EC 3.5.1.84). Catalysed by biuret amidohydrolase: HOP40_02355, HOP40_02360.
* (4S,7R)-4-Isopropenyl-7-methyl-2-oxo-oxepanone <=> (3S)-6-Hydroxy-3-isopropenyl-heptanoate. (4S,7R)-4-Isopropenyl-7-methyl-2-oxo-oxepanone + H2O <=> (3S)-6-Hydroxy-3-isopropenyl-heptanoate (R06392, EC 3.1.1.83). Catalysed by epsilon-lactone hydrolase: HOP40_29310.
* (R)-Limonene <=> Limonene-1,2-epoxide. (R)-Limonene + NADH + Oxygen + H+ <=> Limonene-1,2-epoxide + NAD+ + H2O (R06398, EC 1.14.13.107). Catalysed by limonene 1,2-monooxygenase: HOP40_17895.
* Limonene-1,2-epoxide <=> Limonene-1,2-diol. Limonene-1,2-epoxide + H2O <=> Limonene-1,2-diol (R05784, EC 3.3.2.8). Catalysed by limonene-1,2-epoxide hydrolase: HOP40_30915.
* 2,5-Dichloro-carboxymethylenebut-2-en-4-olide <=> 2,5-Dichloro-4-oxohex-2-enedioate. 2,5-Dichloro-carboxymethylenebut-2-en-4-olide + H2O <=> 2,5-Dichloro-4-oxohex-2-enedioate (R06835, EC 3.1.1.45). Catalysed by carboxymethylenebutenolidase: HOP40_06835, HOP40_07575, HOP40_11785, HOP40_17560, HOP40_22865, HOP40_34315.
* 2,5-Dichloro-4-oxohex-2-enedioate <=> 2-Chloro-3-oxoadipate. 2,5-Dichloro-4-oxohex-2-enedioate + 2 NADH + 2 H+ <=> 2-Chloro-3-oxoadipate + Hydrochloric acid + 2 NAD+ (R06848, EC 1.3.1.32). Catalysed by maleylacetate reductase: HOP40_04505.
* 4'-Hydroxyacetophenone <=> 4-Hydroxyphenyl acetate. 4'-Hydroxyacetophenone + NADPH + H+ + Oxygen <=> 4-Hydroxyphenyl acetate + NADP+ + H2O (R06892, EC 1.14.13.84). Catalysed by 4-hydroxyacetophenone monooxygenase: HOP40_17195.
* 4-Hydroxyphenacyl alcohol <=> 4-Hydroxybenzoate. 4-Hydroxyphenacyl alcohol + Oxygen <=> 4-Hydroxybenzoate + Formate (R01305, EC 1.13.11.41). Catalysed by 2,4'-dihydroxyacetophenone dioxygenase: HOP40_26355.
* 1-Hydroxymethylnaphthalene <=> 1-Naphthaldehyde. 1-Hydroxymethylnaphthalene + NAD+ <=> 1-Naphthaldehyde + NADH + H+ (R06917, EC 1.1.1.1). Catalysed by S-(hydroxymethyl)glutathione dehydrogenase / alcohol dehydrogenase: HOP40_32725; alcohol dehydrogenase, propanol-preferring: HOP40_15880.
* (2-Naphthyl)methanol <=> 2-Naphthaldehyde. (2-Naphthyl)methanol + NAD+ <=> 2-Naphthaldehyde + NADH + H+ (R06927, EC 1.1.1.1). Catalysed by S-(hydroxymethyl)glutathione dehydrogenase / alcohol dehydrogenase: HOP40_32725; alcohol dehydrogenase, propanol-preferring: HOP40_15880.
* Phenylacetonitrile <=> 2-Phenylacetamide. Phenylacetonitrile + H2O <=> 2-Phenylacetamide (R07854, EC 4.2.1.84). Catalysed by nitrile hydratase subunit alpha: nthA, HOP40_04465, HOP40_07780; nitrile hydratase subunit beta: nthB, HOP40_04475.
* 2-Phenylacetamide <=> Phenylacetic acid. 2-Phenylacetamide + H2O <=> Phenylacetic acid + Ammonia (R02540, EC 3.5.1.4). Catalysed by amidase: HOP40_01635, HOP40_01960, HOP40_06950, HOP40_15640, HOP40_19695, HOP40_25785, amiE.
* Phenylacetonitrile <=> Phenylacetic acid. Phenylacetonitrile + 2 H2O <=> Phenylacetic acid + Ammonia (R07855, EC 3.5.5.1). Catalysed by nitrilase: HOP40_02680, HOP40_17625.
* alpha-Oxo-benzeneacetic acid <=> Benzaldehyde. alpha-Oxo-benzeneacetic acid <=> Benzaldehyde + CO2 (R01764, EC 4.1.1.7). Catalysed by benzoylformate decarboxylase: HOP40_29975.
* beta-1,2,3,4,5,6-Hexachlorocyclohexane <=> beta-2,3,4,5,6-Pentachlorocyclohexanol. beta-1,2,3,4,5,6-Hexachlorocyclohexane + H2O <=> beta-2,3,4,5,6-Pentachlorocyclohexanol + Hydrochloric acid (R07669, EC 3.8.1.5). Catalysed by haloalkane dehalogenase: HOP40_12880.
* beta-2,3,4,5,6-Pentachlorocyclohexanol <=> beta-2,3,5,6-Tetrachloro-1,4-cyclohexanediol. beta-2,3,4,5,6-Pentachlorocyclohexanol + H2O <=> beta-2,3,5,6-Tetrachloro-1,4-cyclohexanediol + Hydrochloric acid (R07670, EC 3.8.1.5). Catalysed by haloalkane dehalogenase: HOP40_12880.
* Bromoxynil <=> 3,5-Dibromo-4-hydroxybenzamide. Bromoxynil + H2O <=> 3,5-Dibromo-4-hydroxybenzamide (R07780, EC 4.2.1.84). Catalysed by nitrile hydratase subunit alpha: nthA, HOP40_04465, HOP40_07780; nitrile hydratase subunit beta: nthB, HOP40_04475.
* Thiobenzamide <=> Thiobenzamide S-oxide. Thiobenzamide + Oxygen + NADPH + H+ <=> Thiobenzamide S-oxide + NADP+ + H2O (R07836, EC 1.14.13.-). Catalysed by monooxygenase: HOP40_18225.
* Thiobenzamide S-oxide <=> Thiobenzamide S,S-dioxide. Thiobenzamide S-oxide + NADPH + H+ + Oxygen <=> Thiobenzamide S,S-dioxide + NADP+ + H2O (R07837, EC 1.14.13.-). Catalysed by monooxygenase: HOP40_18225.
* Benzonitrile <=> Benzoate. Benzonitrile + 2 H2O <=> Benzoate + Ammonia (R05591, EC 3.5.5.1). Catalysed by nitrilase: HOP40_02680, HOP40_17625.
* Benzonitrile <=> Benzamide. Benzonitrile + H2O <=> Benzamide (R05596, EC 4.2.1.84). Catalysed by nitrile hydratase subunit alpha: nthA, HOP40_04465, HOP40_07780; nitrile hydratase subunit beta: nthB, HOP40_04475.
* Benzamide <=> Benzoate. Benzamide + H2O <=> Benzoate + Ammonia (R05590, EC 3.5.1.4). Catalysed by amidase: HOP40_01635, HOP40_01960, HOP40_06950, HOP40_15640, HOP40_19695, HOP40_25785, amiE.
* Trinitrotoluene <=> 4-Hydroxylamino-2,6-dinitrotoluene. Trinitrotoluene + 2 NADPH + 2 H+ <=> 4-Hydroxylamino-2,6-dinitrotoluene + 2 NADP+ + H2O (R08014, EC 1.-.-.-). Catalysed by N-ethylmaleimide reductase: HOP40_11480.
* Trinitrotoluene <=> 4-Hydroxylamino-2,6-dinitrotoluene. Trinitrotoluene + 2 NADH + 2 H+ <=> 4-Hydroxylamino-2,6-dinitrotoluene + 2 NAD+ + H2O (R08017, EC 1.-.-.-). Catalysed by N-ethylmaleimide reductase: HOP40_11480.
* Trinitrotoluene <=> 2-Hydroxylamino-4,6-dinitrotoluene. Trinitrotoluene + 2 NADH + 2 H+ <=> 2-Hydroxylamino-4,6-dinitrotoluene + 2 NAD+ + H2O (R08042, EC 1.-.-.-). Catalysed by N-ethylmaleimide reductase: HOP40_11480.
* Links (R)-(+)-Citronellal and Citronellate. (R)-(+)-Citronellal + NAD+ + H2O <=> Citronellate + NADH + H+ (R08087, EC 1.2.1.-). Catalysed by citronellol/citronellal dehydrogenase: HOP40_06090.
* Links (S)-(-)-Citronellal and Citronellate. (S)-(-)-Citronellal + NAD+ + H2O <=> Citronellate + NADH + H+ (R08096, EC 1.2.1.-). Catalysed by citronellol/citronellal dehydrogenase: HOP40_06090.
* 5-Fluoromuconolactone <=> 2-Maleylacetate. 5-Fluoromuconolactone + H2O <=> 2-Maleylacetate + Hydrofluoric acid (R08120, EC 3.1.1.45). Catalysed by carboxymethylenebutenolidase: HOP40_06835, HOP40_07575, HOP40_11785, HOP40_17560, HOP40_22865, HOP40_34315.
* 4-Fluoromuconolactone <=> 2-Maleylacetate. 4-Fluoromuconolactone + H2O <=> 2-Maleylacetate + Hydrofluoric acid (R08121, EC 3.1.1.45). Catalysed by carboxymethylenebutenolidase: HOP40_06835, HOP40_07575, HOP40_11785, HOP40_17560, HOP40_22865, HOP40_34315.
* 2,3,5-Trichlorodienelactone <=> 2,3,5-Trichloromaleylacetate. 2,3,5-Trichlorodienelactone + H2O <=> 2,3,5-Trichloromaleylacetate (R09136, EC 3.1.1.45). Catalysed by carboxymethylenebutenolidase: HOP40_06835, HOP40_07575, HOP40_11785, HOP40_17560, HOP40_22865, HOP40_34315.
* 2,3,5-Trichloromaleylacetate <=> 2,4-Dichloro-3-oxoadipate. 2,3,5-Trichloromaleylacetate + 2 NADH + 2 H+ <=> 2,4-Dichloro-3-oxoadipate + 2 NAD+ + Hydrochloric acid (R09137, EC 1.3.1.32). Catalysed by maleylacetate reductase: HOP40_04505.
* 2,3,5-Trichloromaleylacetate <=> 2,4-Dichloro-3-oxoadipate. 2,3,5-Trichloromaleylacetate + 2 NADPH + 2 H+ <=> 2,4-Dichloro-3-oxoadipate + 2 NADP+ + Hydrochloric acid (R09138, EC 1.3.1.32). Catalysed by maleylacetate reductase: HOP40_04505.
* 3-Chloro-2-methyldienelactone <=> 3-Chloro-2-methylmaleylacetate. 3-Chloro-2-methyldienelactone + H2O <=> 3-Chloro-2-methylmaleylacetate (R09220, EC 3.1.1.45). Catalysed by carboxymethylenebutenolidase: HOP40_06835, HOP40_07575, HOP40_11785, HOP40_17560, HOP40_22865, HOP40_34315.
* 2-Chloro-5-methyl-cis-dienelactone <=> 2-Chloro-5-methylmaleylacetate. 2-Chloro-5-methyl-cis-dienelactone + H2O <=> 2-Chloro-5-methylmaleylacetate (R09222, EC 3.1.1.45). Catalysed by carboxymethylenebutenolidase: HOP40_06835, HOP40_07575, HOP40_11785, HOP40_17560, HOP40_22865, HOP40_34315.
* 2-Chloro-5-methylmaleylacetate <=> 5-Methylmaleylacetate. 2-Chloro-5-methylmaleylacetate + NADH + H+ <=> 5-Methylmaleylacetate + NAD+ + Hydrochloric acid (R09223, EC 1.3.1.32). Catalysed by maleylacetate reductase: HOP40_04505.
* 5-Methylmaleylacetate <=> 2-Methyl-3-oxoadipate. 5-Methylmaleylacetate + NADH + H+ <=> 2-Methyl-3-oxoadipate + NAD+ (R09224, EC 1.3.1.32). Catalysed by maleylacetate reductase: HOP40_04505.
* 5,5'-Dehydrodivanillate <=> 2,2',3-Trihydroxy-3'-methoxy-5,5'-dicarboxybiphenyl. 5,5'-Dehydrodivanillate + Oxygen + NADPH + H+ <=> 2,2',3-Trihydroxy-3'-methoxy-5,5'-dicarboxybiphenyl + NADP+ + H2O + Formaldehyde (R09275). Catalysed by 5,5'-dehydrodivanillate O-demethylase oxygenase subunit: HOP40_31775, HOP40_31795.
* (S)-Limonene <=> (4S)-Limonene-1,2-epoxide. (S)-Limonene + NADH + H+ + Oxygen <=> (4S)-Limonene-1,2-epoxide + NAD+ + H2O (R09385, EC 1.14.13.107). Catalysed by limonene 1,2-monooxygenase: HOP40_17895.
* (4S)-Limonene-1,2-epoxide <=> (1R,2R,4S)-Limonene-1,2-diol. (4S)-Limonene-1,2-epoxide + H2O <=> (1R,2R,4S)-Limonene-1,2-diol (R09387, EC 3.3.2.8). Catalysed by limonene-1,2-epoxide hydrolase: HOP40_30915.
* (S)-Limonene <=> (4S)-Limonene-1,2-epoxide. (S)-Limonene + NADPH + Oxygen + H+ <=> (4S)-Limonene-1,2-epoxide + NADP+ + H2O (R09389, EC 1.14.13.107). Catalysed by limonene 1,2-monooxygenase: HOP40_17895.
* (R)-Limonene <=> Limonene-1,2-epoxide. (R)-Limonene + NADPH + Oxygen + H+ <=> Limonene-1,2-epoxide + NADP+ + H2O (R09393, EC 1.14.13.107). Catalysed by limonene 1,2-monooxygenase: HOP40_17895.
* Methanesulfonic acid <=> Sulfite. Methanesulfonic acid + NADH + H+ + Oxygen <=> Formaldehyde + NAD+ + Sulfite + H2O (R09513, EC 1.14.13.111). Catalysed by toluene monooxygenase system ferredoxin subunit: HOP40_29375; toluene monooxygenase electron transfer component: HOP40_29380.
* 1D-chiro-Inositol <=> 1-Keto-D-chiro-inositol. 1D-chiro-Inositol + NAD+ <=> 1-Keto-D-chiro-inositol + NADH + H+ (R09951, EC 1.1.1.369). Catalysed by myo-inositol 2-dehydrogenase / D-chiro-inositol 1-dehydrogenase: HOP40_25535, HOP40_29260.
* Links beta-Citronellol and (R)-(+)-Citronellal. beta-Citronellol + NAD+ <=> (R)-(+)-Citronellal + NADH + H+ (R10125, EC 1.1.1.-). Catalysed by citronellol/citronellal dehydrogenase: HOP40_06090.
* Links (-)-Citronellol and (S)-(-)-Citronellal. (-)-Citronellol + NAD+ <=> (S)-(-)-Citronellal + NADH + H+ (R10126, EC 1.1.1.-). Catalysed by citronellol/citronellal dehydrogenase: HOP40_06090.
* Methanesulfonic acid <=> Sulfite. Methanesulfonic acid + Reduced FMN + Oxygen <=> FMN + Sulfite + H2O + Formaldehyde (R10206, EC 1.14.14.34, 1.14.14.5). Catalysed by FMN reductase: HOP40_31265, HOP40_32445; alkanesulfonate monooxygenase: HOP40_16530.
* 2-Furoate <=> 2-Furoyl-CoA. ATP + 2-Furoate + CoA <=> AMP + Diphosphate + 2-Furoyl-CoA (R02986, EC 6.2.1.31). Catalysed by 2-furoate---CoA ligase: HOP40_06550.
* 2-Furoyl-CoA <=> S-(5-Hydroxy-2-furoyl)-CoA. 2-Furoyl-CoA + Acceptor + H2O <=> S-(5-Hydroxy-2-furoyl)-CoA + Reduced acceptor (R02987, EC 1.3.99.8). Catalysed by 2-furoyl-CoA dehydrogenase large subunit: HOP40_06545; 2-furoyl-CoA dehydrogenase FAD binding subunit: HOP40_06535.
* 2-Oxoglutaryl-CoA <=> 2-Oxoglutarate. 2-Oxoglutaryl-CoA + H2O <=> 2-Oxoglutarate + CoA (R10210). Catalysed by 2-oxoglutaroyl-CoA hydrolase: HOP40_06540.
* o-Methoxyphenol <=> Catechol. o-Methoxyphenol + [Reduced NADPH---hemoprotein reductase] + Oxygen <=> Catechol + [Oxidized NADPH---hemoprotein reductase] + Formaldehyde + H2O (R12301, EC 1.14.14.-). Catalysed by aromatic O-demethylase, cytochrome P450 subunit: HOP40_09905.
* 2-Aminoethylphosphonate <=> Phosphonoacetaldehyde. 2-Aminoethylphosphonate + Oxygen + H2O <=> Phosphonoacetaldehyde + Ammonia + Hydrogen peroxide (R13389, EC 1.5.3.27). Catalysed by 2-(methylaminoethyl)phosphonate oxidase: HOP40_29495.
* 3,24-Dioxocholest-4-en-26-oyl-CoA <=> 3-Oxochol-4-en-24-oyl-CoA. 3,24-Dioxocholest-4-en-26-oyl-CoA + CoA <=> 3-Oxochol-4-en-24-oyl-CoA + Propanoyl-CoA (R13467, EC 2.3.1.16). Catalysed by acetyl-CoA acyltransferase: HOP40_00870, HOP40_01345, HOP40_21555, HOP40_31165, HOP40_32365.
* 3,22-Dioxochol-4-en-24-oyl-CoA <=> 3-Oxopregnene-20-carboxyl-CoA. 3,22-Dioxochol-4-en-24-oyl-CoA + CoA <=> 3-Oxopregnene-20-carboxyl-CoA + Acetyl-CoA (R13471, EC 2.3.1.16). Catalysed by acetyl-CoA acyltransferase: HOP40_00870, HOP40_01345, HOP40_21555, HOP40_31165, HOP40_32365.
* (2E)-3-[(3aS,4S,5R,7aS)-5-Hydroxy-7a-methyl-1-oxooctahydro-1H-inden-4-yl]prop-2-enoyl-CoA <=> 3-[(3aS,4S,5R,7aS)-5-Hydroxy-7a-methyl-1-oxooctahydro-1H-inden-4-yl]-3-hydroxypropanoyl-CoA. (2E)-3-[(3aS,4S,5R,7aS)-5-Hydroxy-7a-methyl-1-oxooctahydro-1H-inden-4-yl]prop-2-enoyl-CoA + H2O <=> 3-[(3aS,4S,5R,7aS)-5-Hydroxy-7a-methyl-1-oxooctahydro-1H-inden-4-yl]-3-hydroxypropanoyl-CoA (R13477, EC 4.2.1.-). Catalysed by enoyl-CoA hydratase: HOP40_08195.
* 3-[(3aS,4S,5R,7aS)-5-Hydroxy-7a-methyl-1-oxooctahydro-1H-inden-4-yl]-3-oxopropanoyl-CoA <=> (3aS,4S,5R,7aS)-5-Hydroxy-7a-methyl-1-oxooctahydro-1H-indene-4-carboxyl-CoA + Acetyl-CoA. 3-[(3aS,4S,5R,7aS)-5-Hydroxy-7a-methyl-1-oxooctahydro-1H-inden-4-yl]-3-oxopropanoyl-CoA + CoA <=> (3aS,4S,5R,7aS)-5-Hydroxy-7a-methyl-1-oxooctahydro-1H-indene-4-carboxyl-CoA + Acetyl-CoA (R13479, EC 2.3.1.16). Catalysed by acetyl-CoA acyltransferase: HOP40_00870, HOP40_01345, HOP40_21555, HOP40_31165, HOP40_32365.
* 9-Carboxy-6-methyl-3,7-dioxononanoyl-CoA <=> 7-Carboxy-4-methyl-5-oxoheptanoyl-CoA. 9-Carboxy-6-methyl-3,7-dioxononanoyl-CoA + CoA <=> 7-Carboxy-4-methyl-5-oxoheptanoyl-CoA + Acetyl-CoA (R13483, EC 2.3.1.16). Catalysed by acetyl-CoA acyltransferase: HOP40_00870, HOP40_01345, HOP40_21555, HOP40_31165, HOP40_32365.

Other genes on the map
* HOP40_11965: CoA transferase [K01796; EC 5.1.99.4]
* HOP40_14275: CoA transferase [K01796; EC 5.1.99.4]
* HOP40_09900: (2Fe-2S)-binding protein [K04755]
* HOP40_21805: 2Fe-2S iron-sulfur cluster binding domain-containing protein [K04755]
* sfnG (HOP40_01330): dimethyl sulfone monooxygenase SfnG [K17228; EC 1.14.14.35]

Modules complete in this genome
* Ectoine biosynthesis, aspartate => ectoine (M00033)
* Pentose phosphate pathway (Pentose phosphate cycle) (M00004)
* Pentose phosphate pathway, oxidative phase, glucose-6P => ribulose-5P (M00006)
* Pentose phosphate pathway, non-oxidative phase, fructose-6P => ribose-5P (M00007)
* Trans-cinnamate degradation, trans-cinnamate => acetyl-CoA (M00545)
* Catechol meta-cleavage, catechol => acetyl-CoA / 4-methylcatechol => propanoyl-CoA (M00569)
* CAM (Crassulacean acid metabolism), dark (M00168)

Related pathways
* Glycolysis / Gluconeogenesis; Citrate cycle (TCA cycle); Pentose phosphate pathway; Fructose and mannose metabolism; Ascorbate and aldarate metabolism; Purine metabolism; Glycine, serine and threonine metabolism; Lysine biosynthesis; Lysine degradation; Tyrosine metabolism; Phenylalanine metabolism; Chlorocyclohexane and chlorobenzene degradation; Benzoate degradation; Bisphenol degradation; Fluorobenzoate degradation; Furfural degradation; Inositol phosphate metabolism; Pyruvate metabolism; Dioxin degradation; Xylene degradation; Toluene degradation; Chloroalkane and chloroalkene degradation; Naphthalene degradation; Aminobenzoate degradation; Glyoxylate and dicarboxylate metabolism; Nitrotoluene degradation; Styrene degradation; Methane metabolism; Carbon fixation by Calvin cycle; Other carbon fixation pathways; Vitamin B6 metabolism; Nicotinate and nicotinamide metabolism; Atrazine degradation; Limonene degradation; Pinene, camphor and geraniol degradation; Nitrogen metabolism; Sulfur metabolism; Caprolactam degradation; Steroid degradation
